One subsystem of AGORA 1.03 Rothia aeria F0474, a genome-scale metabolic model of Rothia aeria F0474: 10 reactions and 10 genes.

1. glutamate-1-semialdehyde aminotransferase, EC 5.4.3.8
   L-Glutamate 1-semialdehyde <-> 5-Amino-4-oxopentanoate  (cytosol)
   Genes: g.24422.CDS.2034

2. Porphobilinogen Synthase, EC 4.2.1.24
   2 5-Amino-4-oxopentanoate -> 2 Water + proton + Porphobilinogen  (cytosol)
   Genes: g.24422.CDS.2149

3. Hydroxymethylbilane Synthase, EC 2.5.1.61, 4.3.1.8
   Water + 4 Porphobilinogen -> Hydroxymethylbilane + 4 Ammonium  (cytosol)
   Genes: g.24422.CDS.2015

4. Uroporphyrinogen-Iii Synthase, EC 4.2.1.75
   Hydroxymethylbilane -> Water + Uroporphyrinogen III  (cytosol)
   Genes: g.24422.CDS.2210 or g.24422.CDS.1329

5. Uroporphyrinogen Decarboxylase (Uroporphyrinogen Iii), EC 4.1.1.37
   4 proton + Uroporphyrinogen III -> 4 carbon dioxide + Coproporphyrinogen III  (cytosol)
   Genes: g.24422.CDS.2203

6. Coproporphyrinogen Oxidase (O2 Required), EC 1.3.3.3
   Coproporphyrinogen III + 2 proton + O2 -> 2 carbon dioxide + 2 Water + Protoporphyrinogen IX  (cytosol)
   Genes: g.24422.CDS.842

7. protoporphyrin hydrolase
   3 O2 + 2 Protoporphyrinogen IX -> 6 Water + 2 Protoporphyrin  (cytosol)
   Genes: g.24422.CDS.2172

8. Ferrochelatase, Cytosol
   Fe2+ + Protoporphyrin -> 2 proton + Protoheme  (cytosol)
   Genes: g.24422.CDS.2133

9. Heme O synthase, EC 2.5.1.-
   Farnesyl diphosphate + Water + Protoheme -> Heme O + Diphosphate  (cytosol)
   Genes: g.24422.CDS.644

10. uroporphyrinogen decarboxylase (uroporphyrinogen I)
   UroporphyrinogenI + 4 proton -> 4 carbon dioxide + Coproporphyrinogen I  (cytosol)
   Genes: g.24422.CDS.2203

Subsystem: Heme synthesis